# Cardiolipin Biosynthesis CL(i-12:0/i-13:0/a-21:0/i-21:0)[rac] (SMP0382285)

Organism: Homo sapiens
Category: Metabolite Pathway / Metabolic

## Summary
Cardiolipin (CL) is an important component of the inner mitochondrial membrane where it constitutes about 20% of the total lipid composition. It is essential for the optimal function of numerous enzymes that are involved in mitochondrial energy metabolism (Wikipedia). Cardiolipin biosynthesis occurs mainly in the mitochondria, but there also exists an alternative synthesis route for CDP-diacylglycerol that takes place in the endoplasmic reticulum. This second route may supplement this pathway. All membrane-localized enzymes are coloured dark green in the image. First, dihydroxyacetone phosphate (or glycerone phosphate) from glycolysis is used by the cytosolic enzyme glycerol-3-phosphate dehydrogenase [NAD(+)] to synthesize sn-glycerol 3-phosphate. Second, the mitochondrial outer membrane enzyme glycerol-3-phosphate acyltransferase esterifies an acyl-group to the sn-1 position of sn-glycerol 3-phosphate to form 1-acyl-sn-glycerol 3-phosphate (lysophosphatidic acid or LPA). Third, the enzyme 1-acyl-sn-glycerol-3-phosphate acyltransferase converts LPA into phosphatidic acid (PA or 1,2-diacyl-sn-glycerol 3-phosphate) by esterifying an acyl-group to the sn-2 position of the glycerol backbone. PA is then transferred to the inner mitochondrial membrane to continue cardiolipin synthesis. Fourth, magnesium-dependent phosphatidate cytidylyltransferase catalyzes the conversion of PA into CDP-diacylglycerol. Fifth, CDP-diacylglycerol--glycerol-3-phosphate 3-phosphatidyltransferase synthesizes phosphatidylglycerophosphate (PGP). Sixth, phosphatidylglycerophosphatase and protein-tyrosine phosphatase dephosphorylates PGP to form phosphatidylglycerol (PG). Last, cardiolipin synthase catalyzes the synthesis of cardiolipin by transferring a phosphatidyl group from a second CDP-diacylglycerol to PG. It requires a divalent metal cation cofactor.

## Proteins
Glycerol-3-phosphate dehydrogenase [NAD(+)], cytoplasmic (GPD1, P21695); 1-Acyl-sn-glycerol-3-phosphate acyltransferase epsilon (AGPAT5, Q9NUQ2); Phosphatidate cytidylyltransferase 2 (CDS2, O95674); CDP-diacylglycerol--glycerol-3-phosphate 3-phosphatidyltransferase, mitochondrial (PGS1, Q32NB8); Phosphatidylglycerophosphatase and protein-tyrosine phosphatase 1 (PTPMT1, Q8WUK0); Cardiolipin synthase (CRLS1, Q9UJA2); Glycerol-3-phosphate acyltransferase

## Genes in the diagram
GPAM

## Metabolites
CDP-DG(a-21:0/i-21:0); CDP-DG(i-12:0/i-13:0); Coenzyme A; Cytidine monophosphate; Cytidine triphosphate; Dihydroxyacetone phosphate; Glycerol 3-phosphate; Hydrogen Ion; Isododecanoyl-CoA; Isotridecanoyl-CoA; LysoPA(i-12:0/0:0); NAD; NADH; PA(i-12:0/i-13:0); PG(16:0/16:0); PGP(i-12:0/i-13:0); Phosphate; Pyrophosphate; Water

## Reactions among these elements
1. Dihydroxyacetone phosphate + NADH => Glycerol 3-phosphate + NAD; catalysed by Glycerol-3-phosphate dehydrogenase [NAD(+)], cytoplasmic (GPD1)
2. Isododecanoyl-CoA + Glycerol 3-phosphate => Coenzyme A + LysoPA(i-12:0/0:0); catalysed by Glycerol-3-phosphate acyltransferase (GPAM)
3. LysoPA(i-12:0/0:0) + Isotridecanoyl-CoA => PA(i-12:0/i-13:0) + Coenzyme A; catalysed by 1-Acyl-sn-glycerol-3-phosphate acyltransferase epsilon (AGPAT5)
4. Cytidine triphosphate + PA(i-12:0/i-13:0) => Pyrophosphate + CDP-DG(i-12:0/i-13:0); catalysed by Phosphatidate cytidylyltransferase 2 (CDS2)
5. CDP-DG(i-12:0/i-13:0) + Glycerol 3-phosphate => PGP(i-12:0/i-13:0) + Cytidine monophosphate; catalysed by CDP-diacylglycerol--glycerol-3-phosphate 3-phosphatidyltransferase, mitochondrial (PGS1)

## References
PMID 16678169, PMID 21173190, PMID 22409430, PMID 18238778, PMID 24549054, PMID 7772607, PMID 14702039, PMID 17974005